Path2Models BMID000000140596: Valine, leucine and isoleucine degradation
Organism: Olsenella uli (strain ATCC 49627 / DSM 7084 / CIP 109912 / JCM 12494 / VPI D76D-27C)
10 reactions and 7 genes.
The model assigns no subsystems; reactions are grouped by the KEGG pathway of their KEGG reaction, so a group may be only a fragment of its pathway. Arrows are two-way because the pipeline did not curate directions.

1. Acetyl-CoA:acetyl-CoA C-acetyltransferase, EC 2.3.1.16, 2.3.1.9
   CoA + acetoacetyl-CoA(4-) ⇌ 2 acetyl-CoA(4-)  (intracellular)
   Genes: OLSU_RS02585 [Olsu_0523]

2. L-Isoleucine:oxygen oxidoreductase (deaminating), EC 1.4.3.2
   H2O + L-isoleucine zwitterion + dioxygen ⇌ NH4(+) + hydrogen peroxide + (S)-3-methyl-2-oxovalerate  (intracellular)
   Genes: OLSU_RS06925 [Olsu_1384]

3. L-Isoleucine:2-oxoglutarate aminotransferase, EC 2.6.1.42, 2.6.1.67
   2-oxoglutarate + L-isoleucine zwitterion ⇌ (S)-3-methyl-2-oxovalerate + L-glutamate  (intracellular)
   Genes: OLSU_RS06925 [Olsu_1384] or MetaCyc_GHMD_1418_MONOMER

4. L-Valine:2-oxoglutarate aminotransferase, EC 2.6.1.42, 2.6.1.6
   3-methyl-2-oxobutanoate + L-glutamate ⇌ L-valine zwitterion + 2-oxoglutarate  (intracellular)
   Genes: OLSU_RS06925 [Olsu_1384] or OLSU_RS05990 [Olsu_1197] or MetaCyc_GHMD_1418_MONOMER

5. L-Leucine:2-oxoglutarate aminotransferase, EC 2.6.1.42, 2.6.1.6, 2.6.1.67
   4-methyl-2-oxopentanoate + L-glutamate ⇌ L-leucine zwitterion + 2-oxoglutarate  (intracellular)
   Genes: OLSU_RS06925 [Olsu_1384] or MetaCyc_GHMD_1418_MONOMER

6. L-3-amino-isobutanoate:2-oxoglutarate aminotransferase, EC 2.6.1.22
   2-oxoglutarate + (S)-3-aminoisobutyric acid zwitterion ⇌ L-glutamate + (S)-methylmalonate semialdehyde  (intracellular)

7. (S)-Methylmalonate semialdehyde:NAD+ oxidoreductase (CoA-propanoylating), EC 1.2.1.27
   CoA + NAD(+) + (S)-methylmalonate semialdehyde ⇌ NADH(2-) + CO(2) + propionyl-CoA(4-)  (intracellular)
   Genes: OLSU_RS00920 [Olsu_0177]

8. 3-Hydroxy-2-methylpropanoate:NAD+ oxidoreductase, EC 1.1.1.31, 1.1.1.35
   3-hydroxy-2-isobutyrate + NAD(+) ⇌ H(+) + NADH(2-) + (S)-methylmalonate semialdehyde  (intracellular)
   Genes: OLSU_RS07155 [Olsu_1431] or MetaCyc_GHMD_1466_MONOMER

9. L-leucine:NAD+ oxidoreductase (deaminating), EC 1.4.1.9
   H(+) + NADH(2-) + NH4(+) + 4-methyl-2-oxopentanoate ⇌ L-leucine zwitterion + H2O + NAD(+)  (intracellular)
   Genes: OLSU_RS06925 [Olsu_1384]

10. L-Valine:NAD+ oxidoreductase(deaminating), EC 1.4.1.23, 1.4.1.9
   H(+) + NADH(2-) + NH4(+) + 3-methyl-2-oxobutanoate ⇌ L-valine zwitterion + H2O + NAD(+)  (intracellular)
   Genes: OLSU_RS05990 [Olsu_1197] or OLSU_RS06925 [Olsu_1384]